AGORA2 Helicobacter pylori B38: Purine synthesis
Organism: Helicobacter pylori B38
11 reactions and 6 genes.
Reactions are grouped by the subsystem they have in other AGORA2 strains.

1. adenylsuccinate lyase (ADSL1r), EC 4.3.2.2
   N6-(1,2-Dicarboxyethyl)-AMP <-> AMP + Fumarate  (cytoplasm)
   Genes: HELPY_RS05235 or WP_000893829.1 or WP_000893829.1 or HELPY_RS05235
   Rhea 16856; KEGG R01083; MetaNetX MNXR95493

2. adenylosuccinate lyase (ADSL2r), EC 4.3.2.2
   (S)-2-[5-Amino-1-(5-phospho-D-ribosyl)imidazole-4-carboxamido]succinate <-> 5-Amino-1-(5-Phospho-D-ribosyl)imidazole-4-carboxamide + Fumarate  (cytoplasm)
   Genes: WP_000893829.1 or HELPY_RS05235 or HELPY_RS05235 or WP_000893829.1
   MetaNetX MNXR95494

3. Phosphoribosylaminoimidazolecarboxamide Formyltransferase (AICART), EC 2.1.2.3
   10-Formyltetrahydrofolate + 5-Amino-1-(5-Phospho-D-ribosyl)imidazole-4-carboxamide <-> 5-Formamido-1-(5-phospho-D-ribosyl)imidazole-4-carboxamide + 5,6,7,8-Tetrahydrofolate  (cytoplasm)
   Rhea 22195; KEGG R04560; MetaNetX MNXR95639

4. IMP Cyclohydrolase (IMPC), EC 2.1.2.3, 3.5.4.10
   H2O + IMP <-> 5-Formamido-1-(5-phospho-D-ribosyl)imidazole-4-carboxamide  (cytoplasm)
   Rhea 18448; KEGG R01127; MetaNetX MNXR100783

5. Glutamine Phosphoribosyldiphosphate Amidotransferase (GLUPRT), EC 2.4.2.14
   L-glutamine + H2O + 5-Phospho-alpha-D-ribose 1-diphosphate -> L-glutamate + Diphosphate + 5-Phospho-beta-D-ribosylamine  (cytoplasm)
   Genes: WP_000658972.1 or HELPY_RS06120
   Rhea 14908; KEGG R01072; MetaNetX MNXR100287

6. phosphoribosylglycinamide synthetase (PRAGS), EC 6.3.4.13
   ATP + Glycine + 5-Phospho-beta-D-ribosylamine -> ADP + N1-(5-Phospho-D-ribosyl)glycinamide + H+ + phosphate  (cytoplasm)
   Genes: 592205.3.1184.peg
   MetaNetX MNXR69784

7. phosphoribosylglycinamide formyltransferase, irreversible (GARFTi), EC 2.1.2.2
   10-Formyltetrahydrofolate + N1-(5-Phospho-D-ribosyl)glycinamide -> N2-Formyl-N1-(5-phospho-D-ribosyl)glycinamide + H+ + 5,6,7,8-Tetrahydrofolate  (cytoplasm)
   MetaNetX MNXR2551

8. Phosphoribosylformylglycinamidine Synthase (PRFGS), EC 6.3.5.3
   ATP + N2-Formyl-N1-(5-phospho-D-ribosyl)glycinamide + L-glutamine + H2O -> ADP + 2-(Formamido)-N1-(5-phospho-D-ribosyl)acetamidine + L-glutamate + H+ + phosphate  (cytoplasm)
   MetaNetX MNXR103165

9. phosphoribosylaminoimidazole synthase (PRAIS), EC 6.3.3.1
   ATP + 2-(Formamido)-N1-(5-phospho-D-ribosyl)acetamidine -> ADP + 5-amino-1-(5-phospho-D-ribosyl)imidazole + 2 H+ + phosphate  (cytoplasm)
   Genes: 592205.3.1074_11.peg
   MetaNetX MNXR103157

10. Phosphoribosylaminoimidazole carboxylase (AIRC4), EC 4.1.1.21
   5-amino-1-(5-phospho-D-ribosyl)imidazole + ATP + Bicarbonate -> 5-amino-1-(5-phospho-D-ribosyl)imidazole-4-carboxylate + ADP + H+ + phosphate  (cytoplasm)
   MetaNetX MNXR79878

11. phosphoribosylaminoimidazolesuccinocarboxamide synthase (PRASCSi), EC 6.3.2.6
   5-amino-1-(5-phospho-D-ribosyl)imidazole-4-carboxylate + L-aspartate + ATP -> (S)-2-[5-Amino-1-(5-phospho-D-ribosyl)imidazole-4-carboxamido]succinate + ADP + H+ + phosphate  (cytoplasm)
   MetaNetX MNXR103158

Genes: HELPY_RS05235, WP_000893829.1, WP_000658972.1, HELPY_RS06120, 592205.3.1184.peg, 592205.3.1074_11.peg